Reactions with no subsystem in an organism or community that the file does not name (part 1 of 2)
Subsystem of Pelethenecus_faecipullorum_corn_gapFilled_adapted (ParkinsonLab/Chicken_microbiome), a genome-scale metabolic model of an organism or community that the file does not name. It holds 299 reactions and 32 genes.

1. ATP phosphohydrolase (polar-amino-acid-importing), EC 3.6.3.21
   H2O [cytosol] + ATP [cytosol] + L-Glutamate [extracellular space] → ADP [cytosol] + Phosphate [cytosol] + H+ [cytosol] + L-Glutamate [cytosol]
   Genes: k141_112_31780_32664

2. Bacterial Gram-positive biomass reaction
   36.5026 H2O + 41.3099 ATP + 0.00516549 NADP + 0.00516549 NAD + 0.0434226 UTP + 0.00516549 FAD + 0.131709 L-Methionine + 0.00516549 S-Adenosyl-L-methionine + 0.00516549 CoA + 0.25153 L-Serine + 0.302882 L-Glutamate + 0.302882 L-Glutamine + 0.0652348 GTP + 0.172125 L-Aspartate + 0.31049 L-Alanine + 0.375631 L-Lysine + 0.172125 L-Asparagine + 0.00516549 Riboflavin + 0.0401911 CTP + 0.0632392 L-Tryptophan + 0.204458 L-Phenylalanine + 0.128856 L-Tyrosine + 0.0660921 L-Cysteine + 0.00516549 Tetrahydrofolate + 0.00516549 10-Formyltetrahydrofolate + 0.0142772 dATP + 0.02779 dGTP + 0.0142772 TTP + 0.02779 dCTP + 0.00189231 Bactoprenyl diphosphate + 0.00516549 TPP + 0.00516549 Heme + 0.00729432 Mn2+ + 0.00729432 Zn2+ + 0.00729432 Sulfate + 0.224428 L-Arginine + 0.00516549 Putrescine + 0.0950965 L-Histidine + 0.186865 L-Proline + 0.00729432 Co2+ + 0.357087 L-Valine + 0.21682 L-Threonine + 0.00516549 Spermidine + 0.00729432 fe3 + 0.00729432 Ca2+ + 0.00729432 Cu2+ + 0.00729432 Fe2+ + 0.00729432 K+ + 0.475007 Glycine + 0.313819 L-Isoleucine + 0.403209 L-Leucine + 0.00516549 ACP + 0.00729432 Mg + 0.00729432 Cl- + 0.00516549 GSH + 0.00516549 5-Methyltetrahydrofolate + 0.00516549 Pyridoxal phosphate + 0.00516549 Calomide + 0.00516549 Siroheme + 0.00868944 Phosphatidylglycerol dioctadecanoyl + 0.00868944 Stearoylcardiolipin (B. subtilis) + 0.00868944 Diisoheptadecanoylphosphatidylglycerol + 0.00868944 Isoheptadecanoylcardiolipin (B. subtilis) + 0.00868944 Dianteisoheptadecanoylphosphatidylglycerol + 0.00868944 Anteisoheptadecanoylcardiolipin (B. subtilis) + 0.00868944 phosphatidylethanolamine dioctadecanoyl + 0.00868944 Dianteisoheptadecanoylphosphatidylethanolamine + 0.00868944 Diisoheptadecanoylphosphatidylethanolamine + 0.00189231 tcam + 0.00189231 Peptidoglycan polymer (n subunits) + 0.00189231 glycerol teichoic acid (n=45), linked, unsubstituted + 0.00189231 glycerol teichoic acid (n=45), linked, D-ala substituted + 0.00189231 glycerol teichoic acid (n=45), linked, glucose substituted + 0.00189231 Stearoyllipoteichoic acid (n=24), linked, unsubstituted + 0.00189231 Isoheptadecanoyllipoteichoic acid (n=24), linked, unsubstituted + 0.00189231 Anteisoheptadecanoyllipoteichoic acid (n=24), linked, unsubstituted + 0.00189231 Stearoyllipoteichoic acid (n=24), linked, glucose substituted + 0.00189231 Isoheptadecanoyllipoteichoic acid (n=24), linked, glucose substituted + 0.00189231 Anteisoheptadecanoyllipoteichoic acid (n=24), linked, glucose substituted + 0.00189231 Stearoyllipoteichoic acid (n=24), linked, N-acetyl-D-glucosamine + 0.00189231 Isoheptadecanoyllipoteichoic acid (n=24), linked, N-acetyl-D-glucosamine + 0.00189231 Anteisoheptadecanoyllipoteichoic acid (n=24), linked, N-acetyl-D-glucosamine + 0.00189231 Stearoyllipoteichoic acid (n=24), linked, D-alanine substituted + 0.00189231 Isoheptadecanoyllipoteichoic acid (n=24), linked, D-alanine substituted + 0.00189231 Anteisoheptadecanoyllipoteichoic acid (n=24), linked, D-alanine substituted → 41.257 ADP + 41.2497 Phosphate + 41.257 H+ + 0.285898 PPi + 0.00516549 apo-ACP + 0.00516549 Dimethylbenzimidazole + 0.00516549 Cobinamide + 0.00756924 Peptidoglycan polymer (n-1 subunits) + Biomass  (cytosol)

3. Nicotinate-nucleotide:dimethylbenzimidazole phospho-D-ribosyltransferase, EC 2.4.2.21
   Nicotinate ribonucleotide + Dimethylbenzimidazole ⇌ H+ + Niacin + alpha-Ribazole 5'-phosphate  (cytosol)

4. alpha-ribazole 5-phosphate phosphatase, EC 3.1.3.73
   H2O + alpha-Ribazole 5'-phosphate → Phosphate + alpha-Ribazole  (cytosol)

5. Adenosylcobalamin 5'-phosphate synthase, EC 2.7.8.26
   alpha-Ribazole + Adenosylcobinamide-GDP ⇌ H+ + GMP + Calomide  (cytosol)

6. ATP:cob(I)alamin Co-beta-adenosyltransferase, EC 2.5.1.17
   ATP + Cbl ⇌ Calomide + Triphosphate  (cytosol)

7. ATP:cobinamide Cobeta-adenosyltransferase, EC 2.5.1.17
   ATP + Cobinamide ⇌ Adenosyl cobinamide + Triphosphate  (cytosol)

8. Polyphosphate-glucokinase-reversible
   D-Glucose + Triphosphate → H+ + PPi + D-glucose-6-phosphate  (cytosol)

9. Adenosyl cobinamide kinase, EC 2.7.1.156
   ATP + Adenosyl cobinamide → ADP + H+ + Adenosyl cobinamide phosphate  (cytosol)

10. Adenosyl cobinamide phosphate guanyltransferase, EC 2.7.7.62
   GTP + Adenosyl cobinamide phosphate ⇌ PPi + Adenosylcobinamide-GDP  (cytosol)

11. CoA:apo-[acyl-carrier-protein] pantetheinephosphotransferase, EC 2.7.8.7
   CoA + apo-ACP ⇌ H+ + Adenosine 3-5-bisphosphate + ACP  (cytosol)

12. Teichoic acid (unsubstituted) export, EC 7.5.2.4, 3.6.3.40
   Peptidoglycan polymer (n-1 subunits) + Prenol-45n teichoic acid ⇌ H+ + Undecaprenylphosphate + glycerol teichoic acid (n=45), linked, unsubstituted  (cytosol)

13. UDP-N-acetylmuramoyl-L-alanyl-gamma-D-glutamyl-meso-2,6-diaminopimeloyl-D-alanyl-D-alanine:undecaprenyl-phosphate phospho-N-acetylmuramoyl-pentapeptide-transferase, EC 2.7.8.13
   Undecaprenylphosphate + UDP-N-acetylmuramoyl-L-alanyl-D-glutamyl-6-carboxy-L-lysyl-D-alanyl- D-alanine ⇌ UMP + Undecaprenyl-diphospho-N-acetylmuramoyl-L-alanyl-D-glutamyl-meso-2-6-diaminopimeloyl-D-alanyl-D-alanine  (cytosol)

14. UDP-N-acetyl-D-glucosamine:undecaprenyl-phosphate N-acetyl-D-glucosamine phosphotransferase, EC 2.7.8.33
   UDP-N-acetylglucosamine + Undecaprenylphosphate ⇌ UMP + Undecaprenyl diphospho N-acetyl-glucosamine  (cytosol)

15. TECA4S
   H2O + 30 UDP-glucose + 30 UDP-N-acetyl-D-galactosamine ⇌ 30 H+ + 30 UDP + 30 UMP + tcam  (cytosol)

16. UDP-N-acetyl-D-mannosamine:N-acetyl-beta-D-glucosaminyldiphosphoundecaprenol beta-1,4-N-acetylmannosaminyltransferase, EC 2.4.1.187
   UDP-N-acetyl-D-mannosamine + Undecaprenyl diphospho N-acetyl-glucosamine ⇌ UDP + N-Acetyl-beta-D-mannosaminyl-1,4-N-acetyl-D- glucosaminyldiphosphoundecaprenol  (cytosol)

17. CDP-glycerol:poly(glycerophosphate) glycerophosphotransferase, EC 2.7.8.12
   45 CDPglycerol + N-Acetyl-beta-D-mannosaminyl-1,4-N-acetyl-D- glucosaminyldiphosphoundecaprenol ⇌ 45 H+ + 45 CMP + Prenol-45n teichoic acid  (cytosol)

18. D-alanine-poly(phosphoribitol) ligase, EC 6.1.1.13
   45 ATP + 45 D-Alanine + Prenol-45n teichoic acid → 90 H+ + 45 AMP + 45 PPi + Prenol-45n teichoic acid-alanine substituted  (cytosol)

19. Teichoic acid (D-alanine substituted) export, EC 7.5.2.4, 3.6.3.40
   Peptidoglycan polymer (n-1 subunits) + Prenol-45n teichoic acid-alanine substituted ⇌ H+ + Undecaprenylphosphate + glycerol teichoic acid (n=45), linked, D-ala substituted  (cytosol)

20. undecaprenyl phosphate transport (cytoplasm to periplasm)
   Undecaprenylphosphate [extracellular space] ⇌ Undecaprenylphosphate [cytosol]

21. Teichoic acid (glucose substituted) export, EC 7.5.2.4, 3.6.3.40
   Peptidoglycan polymer (n-1 subunits) + Prenol-45n teichoic acid-glucose substituted ⇌ H+ + Undecaprenylphosphate + glycerol teichoic acid (n=45), linked, glucose substituted  (cytosol)

22. Poly(glycerol-phosphate) alpha-glucosyltransferase, EC 2.4.1.52
   45 UDP-glucose + Prenol-45n teichoic acid ⇌ 45 UDP + Prenol-45n teichoic acid-glucose substituted  (cytosol)

23. UDP-N-acetyl-D-glucosamine:undecaprenyl-diphospho-N-acetylmuramoyl-L-alanyl-gamma-D-glutamyl-meso-2,6-diaminopimeloyl-D-alanyl-D-alanine 4-beta-N-acetylglucosaminlytransferase, EC 2.4.1.227
   UDP-N-acetylglucosamine + Undecaprenyl-diphospho-N-acetylmuramoyl-L-alanyl-D-glutamyl-meso-2-6-diaminopimeloyl-D-alanyl-D-alanine ⇌ UDP + Undecaprenyl-diphospho-N-acetylmuramoyl--N-acetylglucosamine-L-ala-D-glu-meso-2-6-diaminopimeloyl-D-ala-D-ala  (cytosol)

24. Peptidoglycan subunit synthesis
   Undecaprenyl-diphospho-N-acetylmuramoyl--N-acetylglucosamine-L-ala-D-glu-meso-2-6-diaminopimeloyl-D-ala-D-ala + Peptidoglycan polymer (n-1 subunits) ⇌ Bactoprenyl diphosphate + Peptidoglycan polymer (n subunits)  (cytosol)

25. glutamate racemase, EC 5.1.1.3
   L-Glutamate ⇌ D-Glutamate  (cytosol)

26. UDP-N-acetylmuramoyl-L-alanine:D-glutamate ligase(ADP-forming), EC 6.3.2.9
   ATP + UDP-N-acetylmuramoyl-L-alanine + D-Glutamate → ADP + Phosphate + H+ + UDP-N-acetylmuramoyl-L-alanyl-D-glutamate  (cytosol)

27. L-Glutamate:L-cysteine gamma-ligase (ADP-forming), EC 6.3.2.2
   ATP + L-Glutamate + L-Cysteine → ADP + Phosphate + H+ + gamma-Glutamylcysteine  (cytosol)

28. gamma-L-Glutamyl-L-cysteine:glycine ligase (ADP-forming), EC 6.3.2.3
   ATP + Glycine + gamma-Glutamylcysteine → ADP + Phosphate + H+ + GSH  (cytosol)

29. L-Leucine:2-oxoglutarate aminotransferase, EC 2.6.1.6, 2.6.1.42
   2-Oxoglutarate + L-Leucine ⇌ L-Glutamate + 4MOP  (cytosol)

30. 4-methyl-2-oxopentanoate:NAD+ oxidoreductase (CoA-mehtylpropanoylating), EC 1.2.1.25
   NAD + CoA + 4MOP → CO2 + NADH + Isovaleryl-CoA  (cytosol)

31. b-ketoacyl synthetase (Iso-C17:0)
   17 H+ + 12 NADPH + Isovaleryl-CoA + 6 Malonyl-CoA → 5 H2O + 12 NADP + 6 CO2 + 7 CoA + fa11  (cytosol)

32. FACOAL170(ISO), EC 6.2.1.3
   ATP + CoA + fa11 → AMP + PPi + fa11coa  (cytosol)

33. isoheptadecanoyl-glycerol-3-phosphate O-acyltransferase, EC 2.3.1.15
   Glycerol-3-phosphate + fa11coa → CoA + 1-isoheptadecanoyl-sn-glycerol 3-phosphate  (cytosol)

34. isoheptadecanoyl-1-acylglycerol-3-phosphate O-acyltransferase, EC 2.3.1.51
   fa11coa + 1-isoheptadecanoyl-sn-glycerol 3-phosphate → H+ + CoA + 1,2-diisoheptadecanoyl-sn-glycerol 3-phosphate  (cytosol)

35. isoheptadecanoyl-phosphatidate cytidylyltransferase, EC 2.7.7.41
   CTP + 1,2-diisoheptadecanoyl-sn-glycerol 3-phosphate ⇌ H+ + PPi + CDP-1,2-diisoheptadecanoylglycerol  (cytosol)

36. isoheptadecanoyl-CDPdiacylglycerol-serine O-phosphatidyltransferase, EC 2.7.8.8
   L-Serine + CDP-1,2-diisoheptadecanoylglycerol → 2 H+ + CMP + Diisoheptadecanoylphosphatidylserine  (cytosol)

37. isoheptadecanoyl-phosphatidylserine decarboxylase, EC 4.1.1.65
   2 H+ + Diisoheptadecanoylphosphatidylserine ⇌ CO2 + Diisoheptadecanoylphosphatidylethanolamine  (cytosol)

38. isoheptadecanoyl-CDPdiacylglycerol:sn-glycerol-3-phosphate 3-phosphatidyltransferase, EC 2.7.8.5
   Glycerol-3-phosphate + CDP-1,2-diisoheptadecanoylglycerol ⇌ CMP + Diisoheptadecanoylphosphatidylglycerophosphate  (cytosol)

39. isoheptadecanoyl-Phosphatidylglycerophosphate phosphohydrolase, EC 3.1.3.27
   H2O + Diisoheptadecanoylphosphatidylglycerophosphate → Phosphate + H+ + Diisoheptadecanoylphosphatidylglycerol  (cytosol)

40. isoheptadecanoyl-cardiolipin synthase
   2 Diisoheptadecanoylphosphatidylglycerol ⇌ Glycerol + Isoheptadecanoylcardiolipin (B. subtilis)  (cytosol)

41. stearoyl-cardiolipin synthase
   2 Phosphatidylglycerol dioctadecanoyl ⇌ Glycerol + Stearoylcardiolipin (B. subtilis)  (cytosol)

42. anteisoheptadecanoyl-cardiolipin synthase
   2 Dianteisoheptadecanoylphosphatidylglycerol ⇌ Glycerol + Anteisoheptadecanoylcardiolipin (B. subtilis)  (cytosol)

43. isoheptadecanoyl-phosphatidic acid phosphatase, EC 3.1.3.4
   H2O + 1,2-diisoheptadecanoyl-sn-glycerol 3-phosphate → Phosphate + H+ + 1,2-Diisoheptadecanoyl-sn-glycerol  (cytosol)

44. isoheptadecanoyl-UDP-glucosyltransferase (monoglucosyl)
   UDP-glucose + 1,2-Diisoheptadecanoyl-sn-glycerol ⇌ UDP + Monoglucosyl-1,2 diisoheptadecanoylglycerol  (cytosol)

45. isoheptadecanoyl-UDP-glucosyltransferase (diglucosyl)
   UDP-glucose + Monoglucosyl-1,2 diisoheptadecanoylglycerol ⇌ UDP + Diglucosyl-1,2 diisoheptadecanoylglycerol  (cytosol)

46. isoheptadecanoyl-lipoteichoic acid synthesis (n=24), linked, unsubstituted, EC 2.7.8.12
   24 CDPglycerol + Diglucosyl-1,2 diisoheptadecanoylglycerol ⇌ 24 H+ + 24 CMP + Isoheptadecanoyllipoteichoic acid (n=24), linked, unsubstituted  (cytosol)

47. isoheptadecanoyl-lipoteichoic acid synthesis (n=24), linked, glucose substituted, EC 2.4.1.52
   24 UDP-glucose + Isoheptadecanoyllipoteichoic acid (n=24), linked, unsubstituted ⇌ 24 UDP + Isoheptadecanoyllipoteichoic acid (n=24), linked, glucose substituted  (cytosol)

48. isoheptadecanoyl-lipoteichoic acid synthesis (n=24), linked, N-acetylglucosamine substituted, EC 2.7.8.-
   24 UDP-N-acetylglucosamine + Isoheptadecanoyllipoteichoic acid (n=24), linked, unsubstituted ⇌ 24 UDP + Isoheptadecanoyllipoteichoic acid (n=24), linked, N-acetyl-D-glucosamine  (cytosol)

49. isoheptadecanoyl-lipoteichoic acid synthesis (n=24), unlinked, D-alanine substituted
   24 ATP + 24 D-Alanine + Isoheptadecanoyllipoteichoic acid (n=24), linked, unsubstituted → 48 H+ + 24 AMP + 24 PPi + Isoheptadecanoyllipoteichoic acid (n=24), linked, D-alanine substituted  (cytosol)

50. D-Glucose-ABC transport, EC 7.5.2.-
   H2O [cytosol] + ATP [cytosol] + D-Glucose [extracellular space] → ADP [cytosol] + Phosphate [cytosol] + H+ [cytosol] + D-Glucose [cytosol]
   Genes: k141_112_19315_20418 or k141_118_32863_32003 or k141_68_8855_7719 or k141_90_10750_9671

51. ATP:D-glucose 6-phosphotransferase, EC 2.7.1.1, 2.7.1.2
   ATP + D-Glucose → ADP + H+ + D-glucose-6-phosphate  (cytosol)

52. rxn11139
   Phosphate + Maltose ⇌ Glucose-1-phosphate + D-Glucose  (cytosol)

53. ATP phosphohydrolase (polar-amino-acid-importing), EC 3.6.3.21
   H2O [cytosol] + ATP [cytosol] + L-Lysine [extracellular space] → ADP [cytosol] + Phosphate [cytosol] + H+ [cytosol] + L-Lysine [cytosol]
   Genes: k141_112_31780_32664

54. ATP phosphohydrolase (polar-amino-acid-importing), EC 3.6.3.21
   H2O [cytosol] + ATP [cytosol] + L-Aspartate [extracellular space] → ADP [cytosol] + Phosphate [cytosol] + H+ [cytosol] + L-Aspartate [cytosol]
   Genes: k141_112_31780_32664

55. 1-(5-Phosphoribosyl)-5-amino-4-carboxyimidazole:L-aspartate ligase (ADP-forming), EC 6.3.2.6
   ATP + L-Aspartate + 5'-Phosphoribosyl-4-carboxy-5-aminoimidazole → ADP + Phosphate + H+ + SAICAR  (cytosol)

56. L-aspartate oxidase
   FAD + L-Aspartate + Glycerone-phosphate → 2 H2O + Phosphate + FADH2 + Quinolinate  (cytosol)

57. Nicotinate-nucleotide:pyrophosphate phosphoribosyltransferase (carboxylating), EC 2.4.2.19
   H+ + PRPP + Quinolinate → CO2 + PPi + Nicotinate ribonucleotide  (cytosol)

58. ATP:nicotinamide-nucleotide adenylyltransferase, EC 2.7.7.18
   ATP + Nicotinate ribonucleotide ⇌ PPi + Deamido-NAD  (cytosol)

59. deamido-NAD+:ammonia ligase (AMP-forming), EC 6.3.1.5
   ATP + NH3 + Deamido-NAD → 2 H+ + NAD + AMP + PPi  (cytosol)

60. sulfate-transporting ATPase, EC 3.6.3.25
   H2O [cytosol] + ATP [cytosol] + Sulfate [extracellular space] → ADP [cytosol] + Phosphate [cytosol] + H+ [cytosol] + Sulfate [cytosol]
   Genes: k141_63_14611_13472

61. ATP:sulfate adenylyltransferase, EC 2.7.7.4
   ATP + Sulfate ⇌ PPi + APS  (cytosol)

62. AMP,sulfite:acceptor oxidoreductase (adenosine-5'-phosphosulfate-forming), EC 1.8.99.2
   APS + FADH2 → 2 H+ + AMP + FAD + Sulfite  (cytosol)

63. sulphite reductase, EC 1.8.7.1
   6 H+ + Sulfite + 6 Reducedferredoxin → 3 H2O + H2S + 6 Oxidizedferredoxin  (cytosol)

64. h2s transport (periplasm)
   H+ [cytosol] + H2S [cytosol] ⇌ H+ [extracellular space] + H2S [extracellular space]

65. L-serine hydro-lyase (adding hydrogen sulfide, L-cysteine-forming), EC 4.2.1.22, 4.2.1.21
   H+ + L-Serine + H2S ⇌ H2O + L-Cysteine  (cytosol)

66. L-cysteine export via ABC system (cytoplasm to periplasm)
   H2O [cytosol] + ATP [cytosol] + L-Cysteine [cytosol] → ADP [cytosol] + Phosphate [cytosol] + H+ [cytosol] + L-Cysteine [extracellular space]
   Genes: k141_112_31780_32664

67. ATP phosphohydrolase (polar-amino-acid-importing), EC 3.6.3.21
   H2O [cytosol] + ATP [cytosol] + L-Cysteine [extracellular space] → ADP [cytosol] + Phosphate [cytosol] + H+ [cytosol] + L-Cysteine [cytosol]
   Genes: k141_112_31780_32664

68. phosphopantothenate-cysteine ligase
   CTP + L-Cysteine + 4-phosphopantothenate → Phosphate + H+ + CDP + (R)-4'-Phosphopantothenoyl-L-cysteine  (cytosol)

69. N-[(R)-4'-Phosphopantothenoyl]-L-cysteine carboxy-lyase, EC 4.1.1.36
   H+ + (R)-4'-Phosphopantothenoyl-L-cysteine → CO2 + Phosphopantetheine  (cytosol)

70. ATP:pantetheine-4'-phosphate adenylyltransferase, EC 2.7.7.3
   ATP + Phosphopantetheine ⇌ PPi + Dephospho-CoA  (cytosol)

71. ATP:dephospho-CoA 3'-phosphotransferase, EC 2.7.1.24
   ATP + Dephospho-CoA → ADP + H+ + CoA  (cytosol)

72. ATP phosphohydrolase (polar-amino-acid-importing), EC 3.6.3.21, 3.A.1.3.-
   H2O [cytosol] + ATP [cytosol] + L-Arginine [extracellular space] → ADP [cytosol] + Phosphate [cytosol] + H+ [cytosol] + L-Arginine [cytosol]
   Genes: k141_112_31780_32664

73. L-Arginine iminohydrolase, EC 3.5.3.6
   H2O + L-Arginine → NH3 + Citrulline  (cytosol)

74. Carbamoyl-phosphate:L-ornithine carbamoyltransferase, EC 2.1.3.3
   Carbamoylphosphate + Ornithine ⇌ Phosphate + H+ + Citrulline  (cytosol)

75. ATP phosphohydrolase (polar-amino-acid-importing), EC 3.6.3.21, 7.4.2.1
   H2O [cytosol] + ATP [cytosol] + L-Glutamine [extracellular space] → ADP [cytosol] + Phosphate [cytosol] + H+ [cytosol] + L-Glutamine [cytosol]
   Genes: k141_112_31780_32664

76. 5'-Phosphoribosylformylglycinamide:L-glutamine amido-ligase (ADP-forming), EC 6.3.5.3
   H2O + ATP + L-Glutamine + N-Formyl-GAR → ADP + Phosphate + H+ + L-Glutamate + 5'-Phosphoribosylformylglycinamidine  (cytosol)

77. 2-(Formamido)-N1-(5-phosphoribosyl)acetamidine cyclo-ligase (ADP-forming), EC 6.3.3.1
   ATP + 5'-Phosphoribosylformylglycinamidine → ADP + Phosphate + H+ + AIR  (cytosol)

78. phosphoribosylaminoimidazole carboxylase (ATP-dependent)
   H2O + ATP + CO2 + AIR → ADP + Phosphate + 2 H+ + 5'-Phosphoribosyl-4-carboxy-5-aminoimidazole  (cytosol)

79. Pyridoxal 5-phosphate synthase, EC 4.3.3.6
   L-Glutamine + Glyceraldehyde3-phosphate + D-Ribulose5-phosphate → 3 H2O + Phosphate + H+ + L-Glutamate + Pyridoxal phosphate  (cytosol)

80. ornithine transport via ABC system, EC 3.6.3.21
   H2O [cytosol] + ATP [cytosol] + Ornithine [extracellular space] → ADP [cytosol] + Phosphate [cytosol] + H+ [cytosol] + Ornithine [cytosol]
   Genes: k141_112_31780_32664

81. L-ornithine carboxy-lyase (putrescine-forming), EC 4.1.1.17
   H+ + Ornithine → CO2 + Putrescine  (cytosol)

82. carboxyspermidine:NADP+ oxidoreductase, EC 1.5.1.-, 1.5.1.43
   H+ + NADPH + L-Aspartate4-semialdehyde + Putrescine ⇌ H2O + NADP + (2S)-2-amino-5-[(3-aminopropyl)amino]pentanoate  (cytosol)

83. carboxyspermidine carboxy-lyase (spermidine-forming), EC 4.1.1.-, 4.1.1.96
   H+ + (2S)-2-amino-5-[(3-aminopropyl)amino]pentanoate → CO2 + Spermidine  (cytosol)

84. choline transport via ABC system
   H2O [cytosol] + ATP [cytosol] + Choline [extracellular space] → ADP [cytosol] + Phosphate [cytosol] + H+ [cytosol] + Choline [cytosol]
   Genes: k141_68_8855_7719

85. choline dehydrogenase (FAD-dependent), EC 1.1.99.1
   H+ + FAD + Choline → Betaine aldehyde + FADH2  (cytosol)

86. CHLREDRAFT 140509 hypothetical protein  [SP:A8JHB7 CHLRE], EC 1.1.99.1
   H2O + FAD + Betaine aldehyde → BET + FADH2  (cytosol)

87. S-adenosyl-L-methionine:N,N-dimethylglycine N-methyltransferase, EC 2.1.1.161
   H+ + S-Adenosyl-homocysteine + BET → S-Adenosyl-L-methionine + Dimethylglycine  (cytosol)

88. S-Adenosyl-L-methionine:glycine N-methyltransferase, EC 2.1.1.20
   S-Adenosyl-L-methionine + Glycine ⇌ H+ + S-Adenosyl-homocysteine + Sarcosine  (cytosol)

89. S-Adenosyl-L-methionine:uroporphyrin-III C-methyltransferase, EC 2.1.1.107
   2 S-Adenosyl-L-methionine + UroporphyrinogenIII ⇌ H+ + 2 S-Adenosyl-homocysteine + Precorrin 2  (cytosol)

90. sirohydrochlorin dehydrogenase
   NADP + Precorrin 2 ⇌ 2 H+ + NADPH + Sirohydrochlorin  (cytosol)

91. sirohydrochlorin ferrochelatase
   Fe2+ + Sirohydrochlorin ⇌ 2 H+ + Siroheme  (cytosol)

92. dimethylglycine dehydrogenase, EC 1.5.99.2
   H2O + H+ + FAD + Dimethylglycine ⇌ Formaldehyde + Sarcosine + FADH2  (cytosol)

93. formaldehyde transport via diffusion (extracellular to periplasm)
   Formaldehyde [cytosol] ⇌ Formaldehyde [extracellular space]

94. methanol:NAD+ oxidoreductase, EC 1.1.1.244
   NAD + Methanol ⇌ H+ + NADH + Formaldehyde  (cytosol)

95. coproporphyrinogen-III:S-adenosyl-L-methionine oxidoreductase(decarboxylating), EC 1.3.98.3
   2 S-Adenosyl-L-methionine + CoproporphyrinogenIII → 2 CO2 + 2 L-Methionine + ProtoporphyrinogenIX + 2 5'-Deoxyadenosine  (cytosol)

96. protoporphyrinogen oxidase (anaerobic), EC 1.3.3.4
   3 Fumarate + ProtoporphyrinogenIX → 3 Succinate + Protoporphyrin  (cytosol)

97. RXN-8807, EC 2.8.3.18
   Acetyl-CoA + Succinate ⇌ Acetate + Succinyl-CoA  (cytosol)

98. acetate reversible transport via proton symport, EC 2.A.1.13.-
   H+ [extracellular space] + Acetate [extracellular space] ⇌ H+ [cytosol] + Acetate [cytosol]
   Genes: k141_77_40874_39255

99. Na+/Acetate symport (periplasm)
   Acetate [extracellular space] + Na+ [extracellular space] ⇌ Acetate [cytosol] + Na+ [cytosol]
   Genes: k141_77_40874_39255

100. Succinyl-CoA:glycine C-succinyl-transferase(decarboxylating), EC 2.3.1.37
   H+ + Glycine + Succinyl-CoA → CO2 + CoA + 5-Aminolevulinate  (cytosol)

101. 5-aminolevulinate hydro-lyase (adding 5-aminolevulinate and cyclizing; porphobilinogen-forming), EC 4.2.1.24
   2 5-Aminolevulinate → 2 H2O + H+ + Porphobilinogen  (cytosol)

102. porphobilinogen:(4-[2-carboxyethyl]-3-[carboxymethyl]pyrrol-2-yl)methyltransferase (hydrolysing), EC 2.5.1.61, 4.3.1.8
   H2O + 4 Porphobilinogen → 4 NH3 + Hydroxymethylbilane  (cytosol)

103. Hydroxymethylbilane hydro-lyase(cyclizing), EC 4.2.1.75
   Hydroxymethylbilane ⇌ H2O + UroporphyrinogenIII  (cytosol)

104. Uroporphyrinogen-III carboxy-lyase, EC 4.1.1.37
   4 H+ + UroporphyrinogenIII → 4 CO2 + CoproporphyrinogenIII  (cytosol)

105. protoheme ferro-lyase (protoporphyrin-forming), EC 4.99.1.1
   Fe2+ + Protoporphyrin ⇌ 2 H+ + Heme  (cytosol)

106. heme-transporting ATPase, EC 3.6.3.41
   H2O [cytosol] + ATP [cytosol] + Heme [cytosol] → ADP [cytosol] + Phosphate [cytosol] + H+ [cytosol] + Heme [extracellular space]
   Genes: k141_119_23817_25367

107. Heme transport via ABC system
   H2O [cytosol] + ATP [cytosol] + Heme [extracellular space] → ADP [cytosol] + Phosphate [cytosol] + H+ [cytosol] + Heme [cytosol]
   Genes: k141_119_23817_25367

108. 5-deoxyadenosine phosphorylase
   Phosphate + 5'-Deoxyadenosine → Adenine + 5-Deoxyribose-1-phosphate  (cytosol)

109. Adenosine:phosphate alpha-D-ribosyltransferase, EC 2.4.2.1
   Phosphate + Adenosine ⇌ Adenine + Ribose 1-phosphate  (cytosol)

110. S-methyl-5-thioribose-1-phosphate isomerase
   5-Deoxyribose-1-phosphate ⇌ 5-deoxy-D-ribulose-1-phosphate-c0  (cytosol)

111. 5-deoxyribulose-1-phosphate aldolase
   5-deoxy-D-ribulose-1-phosphate-c0 ⇌ Acetaldehyde + Glycerone-phosphate  (cytosol)

112. acetaldehyde transport via diffusion (extracellular to periplasm)
   Acetaldehyde [cytosol] ⇌ Acetaldehyde [extracellular space]

113. p-Cumic alcohol:NADP+ oxidoreductase, EC 1.2.1.8
   H2O + NADP + Betaine aldehyde ⇌ 2 H+ + NADPH + BET  (cytosol)

114. D-galactose transport via ABC system
   H2O [cytosol] + ATP [cytosol] + Galactose [extracellular space] → ADP [cytosol] + Phosphate [cytosol] + H+ [cytosol] + Galactose [cytosol]
   Genes: k141_112_19315_20418 or k141_118_32863_32003

115. putrescine transport via ABC system, EC 3.6.3.31
   H2O [cytosol] + ATP [cytosol] + Putrescine [extracellular space] → ADP [cytosol] + Phosphate [cytosol] + H+ [cytosol] + Putrescine [cytosol]
   Genes: k141_112_19315_20415 or k141_63_14617_13463

116. ATP phosphohydrolase (polar-amino-acid-importing), EC 3.6.3.21
   H2O [cytosol] + ATP [cytosol] + L-Histidine [extracellular space] → ADP [cytosol] + Phosphate [cytosol] + H+ [cytosol] + L-Histidine [cytosol]
   Genes: k141_112_31780_32664 or k141_122_22106_23059

117. nonpolar-amino-acid-transporting ATPase, EC 3.6.3.22
   H2O [cytosol] + ATP [cytosol] + L-Proline [extracellular space] → ADP [cytosol] + Phosphate [cytosol] + H+ [cytosol] + L-Proline [cytosol]
   Genes: k141_112_31780_32664

118. D-xylose transport via ABC system
   H2O [cytosol] + ATP [cytosol] + Xylose [extracellular space] → ADP [cytosol] + Phosphate [cytosol] + H+ [cytosol] + Xylose [cytosol]
   Genes: k141_112_19315_20418 or k141_68_8855_7719

119. nonpolar-amino-acid-transporting ATPase, EC 3.6.3.22
   H2O [cytosol] + ATP [cytosol] + L-Valine [extracellular space] → ADP [cytosol] + Phosphate [cytosol] + H+ [cytosol] + L-Valine [cytosol]
   Genes: k141_112_31780_32664

120. ATP phosphohydrolase (polar-amino-acid-importing), EC 3.6.3.21
   H2O [cytosol] + ATP [cytosol] + L-Threonine [extracellular space] → ADP [cytosol] + Phosphate [cytosol] + H+ [cytosol] + L-Threonine [cytosol]
   Genes: k141_112_31780_32664

121. L-arabinose transport via ABC system
   H2O [cytosol] + ATP [cytosol] + L-Arabinose [extracellular space] → ADP [cytosol] + Phosphate [cytosol] + H+ [cytosol] + L-Arabinose [cytosol]
   Genes: k141_112_19315_20415

122. spermidine transport via ABC system, EC 3.6.3.31
   H2O [cytosol] + ATP [cytosol] + Spermidine [extracellular space] → ADP [cytosol] + Phosphate [cytosol] + H+ [cytosol] + Spermidine [cytosol]
   Genes: k141_112_19315_20415 or k141_63_14617_13463

123. thiosulfate transport via ABC system, EC 3.6.3.25, 7.3.2.d
   H2O [cytosol] + ATP [cytosol] + H2S2O3 [extracellular space] → ADP [cytosol] + Phosphate [cytosol] + H+ [cytosol] + H2S2O3 [cytosol]
   Genes: k141_63_14611_13472

124. thiamine transport via ABC system, EC 7.6.2.p
   H2O [cytosol] + ATP [cytosol] + Thiamin [extracellular space] → ADP [cytosol] + Phosphate [cytosol] + H+ [cytosol] + Thiamin [cytosol]
   Genes: k141_120_6061_7521

125. ATP:thiamine diphosphotransferase, EC 2.7.6.2
   ATP + Thiamin → H+ + AMP + TPP  (cytosol)

126. Thiamine transporter
   Thiamin [extracellular space] + H+ [extracellular space] ⇌ H+ [cytosol] + Thiamin [cytosol]

127. nonpolar-amino-acid-transporting ATPase, EC 3.6.3.22
   H2O [cytosol] + ATP [cytosol] + L-Methionine [extracellular space] → ADP [cytosol] + Phosphate [cytosol] + H+ [cytosol] + L-Methionine [cytosol]
   Genes: k141_122_22106_23059

128. Biotin ABC transporter
   H2O [cytosol] + ATP [cytosol] + BIOT [extracellular space] → ADP [cytosol] + Phosphate [cytosol] + H+ [cytosol] + BIOT [cytosol]
   Genes: k141_92_10643_11377

129. INSt2r
   H+ [extracellular space] + Inosine [extracellular space] ⇌ H+ [cytosol] + Inosine [cytosol]
   Genes: k141_119_23667_25367

130. transport of inosine [extraorganism-cytosol](secondary symport)
   H+ [extracellular space] + Inosine [periplasm] ⇌ H+ [cytosol] + Inosine [cytosol]
   Genes: k141_119_23667_25367

131. ADNt2r
   H+ [extracellular space] + Adenosine [extracellular space] ⇌ H+ [cytosol] + Adenosine [cytosol]
   Genes: k141_119_23667_25367

132. transport of adenosine [extraorganism-cytosol](secondary symport)
   H+ [extracellular space] + Adenosine [periplasm] ⇌ H+ [cytosol] + Adenosine [cytosol]
   Genes: k141_119_23667_25367

133. cellobiose transport via PEP:Pyr PTS
   Phosphoenolpyruvate [cytosol] + CELB [extracellular space] → Pyruvate [cytosol] + cellobiose 6-phoshate [cytosol]
   Genes: k141_68_8855_7719

134. 2-dehydro-3-deoxy-L-pentonate glycolaldehyde-lyase (pyruvate-forming), EC 4.1.2.28
   2-Dehydro-3-deoxy-L-pentonate ⇌ Pyruvate + Glycolaldehyde  (cytosol)

135. pyruvate reversible transport via proton symport
   H+ [extracellular space] + Pyruvate [extracellular space] ⇌ H+ [cytosol] + Pyruvate [cytosol]

136. Dihydroneopterin aldolase
   Dihydroneopterin ⇌ Glycolaldehyde + 2-amino-6-(hydroxymethyl)-7,8-dihydropteridin-4-ol  (cytosol)

137. Dihydropteroate synthase
   ABEE + 2-amino-6-(hydroxymethyl)-7,8-dihydropteridin-4-ol ⇌ H2O + Dihydropteroate  (cytosol)

138. iron (II) transport via ABC system
   H2O [cytosol] + ATP [cytosol] + Fe2+ [extracellular space] → ADP [cytosol] + Phosphate [cytosol] + H+ [cytosol] + Fe2+ [cytosol]
   Genes: k141_112_46337_44124 or k141_112_19315_20418 or k141_119_23817_25367 or k141_92_56183_57970 or k141_92_36512_38230